283734.2283 (emmamglass/PATHGENN): Nitrotoluene degradation
Organism: Staphylococcus pseudintermedius
4 reactions and 3 genes.
The model file names no subsystems; reactions are grouped by the subsystem or pathway that their identifiers have in BiGG, VMH, KEGG or MetaCyc, so a group may be only a fragment of its pathway.
The model names genes by KEGG entries, such as mrs:Murru_2698. These are probably homologs, not this organism's own genes.

- Trinitrotoluene + 2 NADPH + 2 H+ <-> 4-Hydroxylamino-2,6-dinitrotoluene + H2O + 2 NADP in the cytosol. rxn07804 (EC 1.-.-.-), encoded by mrs:Murru_2698 or mpl:Mpal_1679.
- 2 NADH + 2 H+ + Trinitrotoluene <-> H2O + 2 NAD + 4-Hydroxylamino-2,6-dinitrotoluene in the cytosol. rxn07807 (EC 1.-.-.-), encoded by mrs:Murru_2698 or mpl:Mpal_1679.
- 2 NADH + 2 H+ + Trinitrotoluene <-> 2-Hydroxylamino-4,6-dinitrotoluene + H2O + 2 NAD in the cytosol. rxn07832 (EC 1.-.-.-), encoded by mrs:Murru_2698 or mpl:Mpal_1679.
- 2,4-Diamino-6-nitrotoluene + Acetyl-CoA -> 4-Acetamido-2-amino-6-nitrotoluene + CoA in the cytosol. acetyl-CoA:2,4-diamino-6-nitrotoluene N-acetyltransferase (EC 2.3.1.5), encoded by adi:B5T_00427.

Genes: mrs:Murru_2698, mpl:Mpal_1679, adi:B5T_00427